# Atrazine degradation - Promicromonospora sp. MS192
KEGG pathway proz00791
Organism: Promicromonospora sp. MS192 (Prokaryotes > Bacteria > Actinomycetota > Promicromonospora)
The steps and any description are KEGG's general ones. This genome's genes are matched to them by orthology.
Only part of this genome's gene assignments is listed here.
Class: Metabolism > Xenobiotics biodegradation and metabolism

Reactions:
* Urea-1-carboxylate => CO2. Urea-1-carboxylate + H2O <=> 2 CO2 + 2 Ammonia (R00005, EC 3.5.1.54). Catalysed by allophanate hydrolase: atzF (ACO229_22625).
